A KEGG organism pathway
Organism: Corynebacterium belfantii (Prokaryotes > Bacteria > Actinomycetota > Corynebacterium)
Derived from the reference map by orthology, which does not show that the pathway is active here.

## Reaction sequence 1
Step 1: Pyruvate => (S)-2-Acetolactate. (S)-2-Acetolactate + CO2 <=> 2 Pyruvate (R00226, EC 2.2.1.6). Catalysed by acetolactate synthase I/II/III large subunit: ABMV07_06095; acetolactate synthase I/III small subunit: ilvN (ABMV07_06100).
Step 2: (S)-2-Acetolactate <=> 3-Hydroxy-3-methyl-2-oxobutanoic acid (R05071, EC 1.1.1.86). Catalysed by ketol-acid reductoisomerase: ilvC (ABMV07_06105).
Step 3: 3-Hydroxy-3-methyl-2-oxobutanoic acid => (R)-2,3-Dihydroxy-3-methylbutanoate. (R)-2,3-Dihydroxy-3-methylbutanoate + NADP+ <=> 3-Hydroxy-3-methyl-2-oxobutanoic acid + NADPH + H+ (R04440, EC 1.1.1.86). Catalysed by ketol-acid reductoisomerase: ilvC.
* Alternative to steps 2-3: (S)-2-Acetolactate => (R)-2,3-Dihydroxy-3-methylbutanoate. (R)-2,3-Dihydroxy-3-methylbutanoate + NADP+ <=> (S)-2-Acetolactate + NADPH + H+ (R04439, EC 1.1.1.86). Catalysed by ketol-acid reductoisomerase: ilvC.
Step 4: (R)-2,3-Dihydroxy-3-methylbutanoate => 3-Methyl-2-oxobutanoic acid. (R)-2,3-Dihydroxy-3-methylbutanoate <=> 3-Methyl-2-oxobutanoic acid + H2O (R04441, EC 4.2.1.9). Catalysed by dihydroxy-acid dehydratase: ilvD (ABMV07_06085).
Step 5: 3-Methyl-2-oxobutanoic acid <=> L-Valine. L-Valine + 2-Oxoglutarate <=> 3-Methyl-2-oxobutanoic acid + L-Glutamate (R01214, EC 2.6.1.42). Catalysed by branched-chain amino acid aminotransferase: ABMV07_09140.
Step 6: New starting compound: 2-Oxobutanoate => (S)-2-Aceto-2-hydroxybutanoate. Pyruvate + 2-Oxobutanoate <=> (S)-2-Aceto-2-hydroxybutanoate + CO2 (R08648, EC 2.2.1.6). Catalysed by acetolactate synthase I/II/III large subunit: ABMV07_06095; acetolactate synthase I/III small subunit: ilvN.
Step 7: (S)-2-Aceto-2-hydroxybutanoate <=> (R)-3-Hydroxy-3-methyl-2-oxopentanoate (R05069, EC 1.1.1.86). Catalysed by ketol-acid reductoisomerase: ilvC.
Step 8: (R)-3-Hydroxy-3-methyl-2-oxopentanoate => (R)-2,3-Dihydroxy-3-methylpentanoate. (R)-2,3-Dihydroxy-3-methylpentanoate + NADP+ <=> (R)-3-Hydroxy-3-methyl-2-oxopentanoate + NADPH + H+ (R05068, EC 1.1.1.86). Catalysed by ketol-acid reductoisomerase: ilvC.
Step 9: (R)-2,3-Dihydroxy-3-methylpentanoate => (S)-3-Methyl-2-oxopentanoic acid. (R)-2,3-Dihydroxy-3-methylpentanoate <=> (S)-3-Methyl-2-oxopentanoic acid + H2O (R05070, EC 4.2.1.9). Catalysed by dihydroxy-acid dehydratase: ilvD.
Step 10: (S)-3-Methyl-2-oxopentanoic acid <=> L-Isoleucine. L-Isoleucine + 2-Oxoglutarate <=> (S)-3-Methyl-2-oxopentanoic acid + L-Glutamate (R02199, EC 2.6.1.42). Catalysed by branched-chain amino acid aminotransferase: ABMV07_09140.

## Reaction sequence 2
Step 1: L-Aspartate => 4-Phospho-L-aspartate. ATP + L-Aspartate <=> ADP + 4-Phospho-L-aspartate (R00480, EC 2.7.2.4). Catalysed by aspartate kinase: ABMV07_01280.
Step 2: 4-Phospho-L-aspartate => L-Aspartate 4-semialdehyde. L-Aspartate 4-semialdehyde + Orthophosphate + NADP+ <=> 4-Phospho-L-aspartate + NADPH + H+ (R02291, EC 1.2.1.11). Catalysed by aspartate-semialdehyde dehydrogenase: ABMV07_01285.
Step 3: L-Aspartate 4-semialdehyde => (2S,4S)-4-Hydroxy-2,3,4,5-tetrahydrodipicolinate. L-Aspartate 4-semialdehyde + Pyruvate <=> (2S,4S)-4-Hydroxy-2,3,4,5-tetrahydrodipicolinate + H2O (R10147, EC 4.3.3.7). Catalysed by 4-hydroxy-tetrahydrodipicolinate synthase: ABMV07_02570, dapA (ABMV07_08330).
Step 4: (2S,4S)-4-Hydroxy-2,3,4,5-tetrahydrodipicolinate => 2,3,4,5-Tetrahydrodipicolinate. 2,3,4,5-Tetrahydrodipicolinate + NAD+ + H2O <=> (2S,4S)-4-Hydroxy-2,3,4,5-tetrahydrodipicolinate + NADH + H+ (R04198, EC 1.17.1.8). Catalysed by 4-hydroxy-tetrahydrodipicolinate reductase: dapB (ABMV07_08340). Alternatively: 2,3,4,5-Tetrahydrodipicolinate + NADP+ + H2O <=> (2S,4S)-4-Hydroxy-2,3,4,5-tetrahydrodipicolinate + NADPH + H+ (R04199, EC 1.17.1.8). Catalysed by 4-hydroxy-tetrahydrodipicolinate reductase: dapB.
Step 5: 2,3,4,5-Tetrahydrodipicolinate => N-Succinyl-2-L-amino-6-oxoheptanedioate. Succinyl-CoA + 2,3,4,5-Tetrahydrodipicolinate + H2O <=> CoA + N-Succinyl-2-L-amino-6-oxoheptanedioate (R04365, EC 2.3.1.117). Catalysed by 2,3,4,5-tetrahydropyridine-2,6-dicarboxylate N-succinyltransferase: dapD (ABMV07_05365), ABMV07_05375.
Step 6: N-Succinyl-2-L-amino-6-oxoheptanedioate => N-Succinyl-LL-2,6-diaminoheptanedioate. N-Succinyl-LL-2,6-diaminoheptanedioate + 2-Oxoglutarate <=> N-Succinyl-2-L-amino-6-oxoheptanedioate + L-Glutamate (R04475, EC 2.6.1.17). Catalysed by acetylornithine/N-succinyldiaminopimelate aminotransferase: ABMV07_06535.
Step 7: N-Succinyl-LL-2,6-diaminoheptanedioate => LL-2,6-Diaminoheptanedioate. N-Succinyl-LL-2,6-diaminoheptanedioate + H2O <=> Succinate + LL-2,6-Diaminoheptanedioate (R02734, EC 3.5.1.18). Catalysed by succinyl-diaminopimelate desuccinylase: dapE (ABMV07_05380).
Step 8: LL-2,6-Diaminoheptanedioate <=> meso-2,6-Diaminoheptanedioate (R02735, EC 5.1.1.7). Catalysed by diaminopimelate epimerase: dapF (ABMV07_08200).
Step 9: meso-2,6-Diaminoheptanedioate => L-Lysine. meso-2,6-Diaminoheptanedioate <=> L-Lysine + CO2 (R00451, EC 4.1.1.20). Catalysed by diaminopimelate decarboxylase: lysA (ABMV07_05675).

## Reaction sequence 3 (genes listed for only part of it)
Step 1: L-Aspartate => 4-Phospho-L-aspartate. Reaction R00480 (ABMV07_01280), as in step 1 of reaction sequence 2.
Step 2: 4-Phospho-L-aspartate => L-Aspartate 4-semialdehyde. Reaction R02291 (ABMV07_01285), as in step 2 of reaction sequence 2.
Step 3: L-Aspartate 4-semialdehyde => L-Homoserine. L-Homoserine + NAD+ <=> L-Aspartate 4-semialdehyde + NADH + H+ (R01773, EC 1.1.1.3). Catalysed by homoserine dehydrogenase: ABMV07_05680. Alternatively: L-Homoserine + NADP+ <=> L-Aspartate 4-semialdehyde + NADPH + H+ (R01775, EC 1.1.1.3). Catalysed by homoserine dehydrogenase: ABMV07_05680.
Step 4: L-Homoserine => O-Succinyl-L-homoserine. Succinyl-CoA + L-Homoserine <=> CoA + O-Succinyl-L-homoserine (R01777, EC 2.3.1.46). Catalysed by homoserine O-acetyltransferase/O-succinyltransferase: ABMV07_03150.
Step 5: O-Succinyl-L-homoserine => L-Cystathionine. O-Succinyl-L-homoserine + L-Cysteine <=> L-Cystathionine + Succinate (R03260, EC 2.5.1.48). Catalysed by cystathionine gamma-synthase: ABMV07_10345.
Step 6: From the product of step 3: L-Homoserine => O-Phospho-L-homoserine. ATP + L-Homoserine <=> ADP + O-Phospho-L-homoserine (R01771, EC 2.7.1.39). Catalysed by homoserine kinase: thrB (ABMV07_05685).
Step 7: O-Phospho-L-homoserine => L-Cystathionine. Reaction R13363. No gene is listed for this step.
Step 8: L-Cystathionine => L-Homocysteine. L-Cystathionine + H2O <=> L-Homocysteine + Ammonia + Pyruvate (R01286, EC 4.4.1.13). Catalysed by cysteine-S-conjugate beta-lyase: ABMV07_09655.
Step 9: L-Homocysteine => L-Methionine. 5-Methyltetrahydrofolate + L-Homocysteine <=> Tetrahydrofolate + L-Methionine (R00946, EC 2.1.1.13). Catalysed by 5-methyltetrahydrofolate--homocysteine methyltransferase: metH (ABMV07_07040).

## Reaction sequence 4
Step 1: 5-Phospho-alpha-D-ribose 1-diphosphate => 1-(5-Phospho-D-ribosyl)-ATP. 1-(5-Phospho-D-ribosyl)-ATP + Diphosphate <=> ATP + 5-Phospho-alpha-D-ribose 1-diphosphate (R01071, EC 2.4.2.17). Catalysed by ATP phosphoribosyltransferase: hisG (ABMV07_07025).
Step 2: 1-(5-Phospho-D-ribosyl)-ATP => Phosphoribosyl-AMP. 1-(5-Phospho-D-ribosyl)-ATP + H2O <=> Phosphoribosyl-AMP + Diphosphate (R04035, EC 3.6.1.31). Catalysed by phosphoribosyl-ATP pyrophosphohydrolase: ABMV07_07030.
Step 3: Phosphoribosyl-AMP => 5-(5-Phospho-D-ribosylaminoformimino)-1-(5-phosphoribosyl)-imidazole-4-carboxamide. Phosphoribosyl-AMP + H2O <=> 5-(5-Phospho-D-ribosylaminoformimino)-1-(5-phosphoribosyl)-imidazole-4-carboxamide (R04037, EC 3.5.4.19). Catalysed by phosphoribosyl-AMP cyclohydrolase: hisI (ABMV07_08750).
Step 4: 5-(5-Phospho-D-ribosylaminoformimino)-1-(5-phosphoribosyl)-imidazole-4-carboxamide <=> N-(5'-Phospho-D-1'-ribulosylformimino)-5-amino-1-(5''-phospho-D-ribosyl)-4-imidazolecarboxamide (R04640, EC 5.3.1.16). Catalysed by phosphoribosyl isomerase A: priA (ABMV07_08765).
Step 5: N-(5'-Phospho-D-1'-ribulosylformimino)-5-amino-1-(5''-phospho-D-ribosyl)-4-imidazolecarboxamide => D-erythro-1-(Imidazol-4-yl)glycerol 3-phosphate. N-(5'-Phospho-D-1'-ribulosylformimino)-5-amino-1-(5''-phospho-D-ribosyl)-4-imidazolecarboxamide + L-Glutamine <=> D-erythro-1-(Imidazol-4-yl)glycerol 3-phosphate + 1-(5'-Phosphoribosyl)-5-amino-4-imidazolecarboxamide + L-Glutamate (R04558, EC 4.3.2.10). Catalysed by imidazole glycerol-phosphate synthase subunit HisF: hisF (ABMV07_08755); imidazole glycerol-phosphate synthase subunit HisH: hisH (ABMV07_08770).
Step 6: D-erythro-1-(Imidazol-4-yl)glycerol 3-phosphate => 3-(Imidazol-4-yl)-2-oxopropyl phosphate. D-erythro-1-(Imidazol-4-yl)glycerol 3-phosphate <=> 3-(Imidazol-4-yl)-2-oxopropyl phosphate + H2O (R03457, EC 4.2.1.19). Catalysed by imidazoleglycerol-phosphate dehydratase: hisB (ABMV07_08785).
Step 7: 3-(Imidazol-4-yl)-2-oxopropyl phosphate => L-Histidinol phosphate. L-Histidinol phosphate + 2-Oxoglutarate <=> 3-(Imidazol-4-yl)-2-oxopropyl phosphate + L-Glutamate (R03243, EC 2.6.1.9). Catalysed by histidinol-phosphate aminotransferase: ABMV07_00765, ABMV07_08790, cobC (ABMV07_09340).
Step 8: L-Histidinol phosphate => L-Histidinol. L-Histidinol phosphate + H2O <=> L-Histidinol + Orthophosphate (R03013, EC 3.1.3.15). Catalysed by histidinol-phosphatase: hisN (ABMV07_04030).
Step 9: L-Histidinol => L-Histidinal. L-Histidinol + NAD+ <=> L-Histidinal + NADH + H+ (R03012, EC 1.1.1.23). Catalysed by histidinol dehydrogenase: hisD (ABMV07_08795).
Step 10: L-Histidinal => L-Histidine. L-Histidinal + H2O + NAD+ <=> L-Histidine + NADH + H+ (R01163, EC 1.1.1.23). Catalysed by histidinol dehydrogenase: hisD.

## Reaction sequence 5
Step 1: Phosphoenolpyruvate + D-Erythrose 4-phosphate => 2-Dehydro-3-deoxy-D-arabino-heptonate 7-phosphate. Phosphoenolpyruvate + D-Erythrose 4-phosphate + H2O <=> 2-Dehydro-3-deoxy-D-arabino-heptonate 7-phosphate + Orthophosphate (R01826, EC 2.5.1.54). Catalysed by 3-deoxy-7-phosphoheptulonate synthase: ABMV07_09045.
Step 2: 2-Dehydro-3-deoxy-D-arabino-heptonate 7-phosphate => 3-Dehydroquinate. 2-Dehydro-3-deoxy-D-arabino-heptonate 7-phosphate <=> 3-Dehydroquinate + Orthophosphate (R03083, EC 4.2.3.4). Catalysed by 3-dehydroquinate synthase: aroB (ABMV07_07485).
Step 3: 3-Dehydroquinate => 3-Dehydroshikimate. 3-Dehydroquinate <=> 3-Dehydroshikimate + H2O (R03084, EC 4.2.1.10). Catalysed by 3-dehydroquinate dehydratase II: aroQ (ABMV07_07480).
Step 4: 3-Dehydroshikimate => Shikimate. Shikimate + NADP+ <=> 3-Dehydroshikimate + NADPH + H+ (R02413, EC 1.1.1.25). Catalysed by shikimate dehydrogenase: ABMV07_05500.
Step 5: Shikimate => Shikimate 3-phosphate. ATP + Shikimate <=> ADP + Shikimate 3-phosphate (R02412, EC 2.7.1.71). Catalysed by shikimate kinase: ABMV07_07490.
Step 6: Shikimate 3-phosphate => 5-O-(1-Carboxyvinyl)-3-phosphoshikimate. Phosphoenolpyruvate + Shikimate 3-phosphate <=> Orthophosphate + 5-O-(1-Carboxyvinyl)-3-phosphoshikimate (R03460, EC 2.5.1.19). Catalysed by 3-phosphoshikimate 1-carboxyvinyltransferase: aroA (ABMV07_03575).
Step 7: 5-O-(1-Carboxyvinyl)-3-phosphoshikimate => Chorismate. 5-O-(1-Carboxyvinyl)-3-phosphoshikimate <=> Chorismate + Orthophosphate (R01714, EC 4.2.3.5). Catalysed by chorismate synthase: aroC (ABMV07_07495).

## Reaction sequence 6
Step 1: Chorismate => Anthranilate. Chorismate + Ammonia <=> Anthranilate + Pyruvate + H2O (R00985, EC 4.1.3.27). Catalysed by anthranilate synthase component I: ABMV07_13760; anthranilate synthase component II: ABMV07_13765. Alternatively: Chorismate + L-Glutamine <=> Anthranilate + Pyruvate + L-Glutamate (R00986, EC 4.1.3.27). Catalysed by anthranilate synthase component I: ABMV07_13760; anthranilate synthase component II: ABMV07_13765.
Step 2: Anthranilate => N-(5-Phospho-D-ribosyl)anthranilate. N-(5-Phospho-D-ribosyl)anthranilate + Diphosphate <=> Anthranilate + 5-Phospho-alpha-D-ribose 1-diphosphate (R01073, EC 2.4.2.18). Catalysed by anthranilate phosphoribosyltransferase: trpD (ABMV07_13770).
Step 3: N-(5-Phospho-D-ribosyl)anthranilate <=> 1-(2-Carboxyphenylamino)-1-deoxy-D-ribulose 5-phosphate (R03509, EC 5.3.1.24). Catalysed by indole-3-glycerol phosphate synthase / phosphoribosylanthranilate isomerase: trpCF (ABMV07_13775); phosphoribosyl isomerase A: priA.
Step 4: 1-(2-Carboxyphenylamino)-1-deoxy-D-ribulose 5-phosphate => Indoleglycerol phosphate. 1-(2-Carboxyphenylamino)-1-deoxy-D-ribulose 5-phosphate <=> Indoleglycerol phosphate + CO2 + H2O (R03508, EC 4.1.1.48). Catalysed by indole-3-glycerol phosphate synthase: trpC (ABMV07_08740); indole-3-glycerol phosphate synthase / phosphoribosylanthranilate isomerase: trpCF.
Step 5: Indoleglycerol phosphate => L-Tryptophan. L-Serine + Indoleglycerol phosphate <=> L-Tryptophan + D-Glyceraldehyde 3-phosphate + H2O (R02722, EC 4.2.1.20). Catalysed by tryptophan synthase alpha chain: trpA (ABMV07_13800); tryptophan synthase beta chain: trpB (ABMV07_13755), trpB (ABMV07_13795).

## Reaction sequence 7
Step 1: Glycerone phosphate <=> D-Glyceraldehyde 3-phosphate. D-Glyceraldehyde 3-phosphate <=> Glycerone phosphate (R01015, EC 5.3.1.1). Catalysed by triosephosphate isomerase (TIM): tpiA (ABMV07_07315).
Step 2: D-Glyceraldehyde 3-phosphate <=> 3-Phospho-D-glyceroyl phosphate. D-Glyceraldehyde 3-phosphate + Orthophosphate + NAD+ <=> 3-Phospho-D-glyceroyl phosphate + NADH + H+ (R01061, EC 1.2.1.12). Catalysed by glyceraldehyde 3-phosphate dehydrogenase (phosphorylating): ABMV07_04920, gap (ABMV07_07325).
Step 3: 3-Phospho-D-glyceroyl phosphate <=> 3-Phospho-D-glycerate. ATP + 3-Phospho-D-glycerate <=> ADP + 3-Phospho-D-glyceroyl phosphate (R01512, EC 2.7.2.3). Catalysed by phosphoglycerate kinase: ABMV07_07320.
Step 4: 3-Phospho-D-glycerate <=> 2-Phospho-D-glycerate. 2-Phospho-D-glycerate <=> 3-Phospho-D-glycerate (R01518, EC 5.4.2.11). Catalysed by 2,3-bisphosphoglycerate-dependent phosphoglycerate mutase: ABMV07_01885.
Step 5: 2-Phospho-D-glycerate <=> Phosphoenolpyruvate. 2-Phospho-D-glycerate <=> Phosphoenolpyruvate + H2O (R00658, EC 4.2.1.11). Catalysed by enolase 1/2/3: eno (ABMV07_05055).
Step 6: Phosphoenolpyruvate => Pyruvate. ATP + Pyruvate <=> ADP + Phosphoenolpyruvate (R00200, EC 2.7.1.40). Catalysed by pyruvate kinase: pyk (ABMV07_08730).

## Reaction sequence 8
Step 1: L-Glutamate => N-Acetyl-L-glutamate. Acetyl-CoA + L-Glutamate <=> CoA + N-Acetyl-L-glutamate (R00259, EC 2.3.1.1). Catalysed by glutamate N-acetyltransferase / amino-acid N-acetyltransferase: argJ (ABMV07_06525); N-acetylglutamate synthase: ABMV07_11690.
Step 2: N-Acetyl-L-glutamate => N-Acetyl-L-glutamate 5-phosphate. ATP + N-Acetyl-L-glutamate <=> ADP + N-Acetyl-L-glutamate 5-phosphate (R02649, EC 2.7.2.8). Catalysed by acetylglutamate kinase: argB (ABMV07_06530).
Step 3: N-Acetyl-L-glutamate 5-phosphate => N-Acetyl-L-glutamate 5-semialdehyde. N-Acetyl-L-glutamate 5-semialdehyde + Orthophosphate + NADP+ <=> N-Acetyl-L-glutamate 5-phosphate + NADPH + H+ (R03443, EC 1.2.1.38). Catalysed by N-acetyl-gamma-glutamyl-phosphate reductase: argC (ABMV07_06520).
Step 4: N-Acetyl-L-glutamate 5-semialdehyde => N-Acetylornithine. N-Acetylornithine + 2-Oxoglutarate <=> N-Acetyl-L-glutamate 5-semialdehyde + L-Glutamate (R02283, EC 2.6.1.11). Catalysed by acetylornithine/N-succinyldiaminopimelate aminotransferase: ABMV07_06535.
Step 5: N-Acetylornithine => L-Ornithine. N-Acetylornithine + L-Glutamate <=> L-Ornithine + N-Acetyl-L-glutamate (R02282, EC 2.3.1.35). Catalysed by glutamate N-acetyltransferase / amino-acid N-acetyltransferase: argJ.

## Reaction sequence 9
Step 1: D-Fructose 6-phosphate + D-Glyceraldehyde 3-phosphate <=> D-Erythrose 4-phosphate + D-Xylulose 5-phosphate (R01067, EC 2.2.1.1). Catalysed by transketolase: tkt (ABMV07_07285).
Step 2: D-Erythrose 4-phosphate + D-Fructose 6-phosphate <=> Sedoheptulose 7-phosphate + D-Glyceraldehyde 3-phosphate. Sedoheptulose 7-phosphate + D-Glyceraldehyde 3-phosphate <=> D-Erythrose 4-phosphate + D-Fructose 6-phosphate (R08575, EC 2.2.1.2). Catalysed by transaldolase: tal (ABMV07_07290).
Step 3: Sedoheptulose 7-phosphate + D-Glyceraldehyde 3-phosphate <=> D-Ribose 5-phosphate + D-Xylulose 5-phosphate (R01641, EC 2.2.1.1). Catalysed by transketolase: tkt.
Step 4: D-Xylulose 5-phosphate <=> D-Ribulose 5-phosphate. D-Ribulose 5-phosphate <=> D-Xylulose 5-phosphate (R01529, EC 5.1.3.1). Catalysed by ribulose-phosphate 3-epimerase: rpe (ABMV07_07375).
Step 5: D-Ribulose 5-phosphate <=> D-Ribose 5-phosphate. D-Ribose 5-phosphate <=> D-Ribulose 5-phosphate (R01056, EC 5.3.1.6). Catalysed by ribose 5-phosphate isomerase B: ABMV07_10330.

## Reaction sequence 10
Step 1: 3-Phospho-D-glycerate <=> 3-Phosphonooxypyruvate. 3-Phospho-D-glycerate + NAD+ <=> 3-Phosphonooxypyruvate + NADH + H+ (R01513, EC 1.1.1.95). Catalysed by D-3-phosphoglycerate dehydrogenase / 2-oxoglutarate reductase: serA (ABMV07_06125).
Step 2: 3-Phosphonooxypyruvate <=> O-Phospho-L-serine. O-Phospho-L-serine + 2-Oxoglutarate <=> 3-Phosphonooxypyruvate + L-Glutamate (R04173, EC 2.6.1.52). Catalysed by phosphoserine aminotransferase: serC (ABMV07_04535).
Step 3: O-Phospho-L-serine => L-Serine. O-Phospho-L-serine + H2O <=> L-Serine + Orthophosphate (R00582, EC 3.1.3.3). Catalysed by phosphoserine phosphatase: serB (ABMV07_10705).

## Reaction sequence 11
Step 1: Oxaloacetate + Acetyl-CoA => Citrate. Citrate + CoA <=> Acetyl-CoA + H2O + Oxaloacetate (R00351, EC 2.3.3.1). Catalysed by citrate synthase: ABMV07_04540.
Step 2: Citrate => Isocitrate. Citrate <=> cis-Aconitate + H2O (R01325, EC 4.2.1.3). Catalysed by aconitate hydratase A / 2-methylisocitrate dehydratase: can (ABMV07_07195). Then: Isocitrate <=> cis-Aconitate + H2O (R01900, EC 4.2.1.3). Catalysed by aconitate hydratase A / 2-methylisocitrate dehydratase: can. Alternatively: Citrate <=> Isocitrate (R01324, EC 4.2.1.3). Catalysed by aconitate hydratase A / 2-methylisocitrate dehydratase: can.
Step 3: Isocitrate => 2-Oxoglutarate. Isocitrate + NADP+ <=> Oxalosuccinate + NADPH + H+ (R01899, EC 1.1.1.42). Catalysed by isocitrate dehydrogenase: ABMV07_03195. Then: Oxalosuccinate <=> 2-Oxoglutarate + CO2 (R00268, EC 1.1.1.42). Catalysed by isocitrate dehydrogenase: ABMV07_03195. Alternatively: Isocitrate + NADP+ <=> 2-Oxoglutarate + CO2 + NADPH + H+ (R00267, EC 1.1.1.42). Catalysed by isocitrate dehydrogenase: ABMV07_03195.

## Reaction sequence 12
Step 1: L-Glutamate => L-Glutamyl 5-phosphate. ATP + L-Glutamate <=> ADP + L-Glutamyl 5-phosphate (R00239, EC 2.7.2.11). Catalysed by glutamate 5-kinase: proB (ABMV07_10165).
Step 2: L-Glutamyl 5-phosphate => L-Glutamate 5-semialdehyde. L-Glutamate 5-semialdehyde + Orthophosphate + NADP+ <=> L-Glutamyl 5-phosphate + NADPH + H+ (R03313, EC 1.2.1.41). Catalysed by glutamate-5-semialdehyde dehydrogenase: ABMV07_10160.
Step 3: L-Glutamate 5-semialdehyde => (S)-1-Pyrroline-5-carboxylate. L-Glutamate 5-semialdehyde <=> (S)-1-Pyrroline-5-carboxylate + H2O (R03314). Non-enzymatic.
Step 4: (S)-1-Pyrroline-5-carboxylate => L-Proline. L-Proline + NADP+ <=> (S)-1-Pyrroline-5-carboxylate + NADPH + H+ (R01251, EC 1.5.1.2). Catalysed by pyrroline-5-carboxylate reductase: proC (ABMV07_01915).

## Reaction sequence 13
Step 1: Carbamoyl phosphate + L-Ornithine => L-Citrulline. Carbamoyl phosphate + L-Ornithine <=> Orthophosphate + L-Citrulline (R01398, EC 2.1.3.3). Catalysed by ornithine carbamoyltransferase: argF (ABMV07_06540).
Step 2: L-Citrulline + L-Aspartate => N-(L-Arginino)succinate. ATP + L-Citrulline + L-Aspartate <=> AMP + Diphosphate + N-(L-Arginino)succinate (R01954, EC 6.3.4.5). Catalysed by argininosuccinate synthase: ABMV07_06550.
Step 3: N-(L-Arginino)succinate => L-Arginine + Fumarate. N-(L-Arginino)succinate <=> Fumarate + L-Arginine (R01086, EC 4.3.2.1). Catalysed by argininosuccinate lyase: argH (ABMV07_06555).

## Reaction sequence 14
Step 1: L-Serine => O-Acetyl-L-serine. L-Serine + Acetyl-CoA <=> O-Acetyl-L-serine + CoA (R00586, EC 2.3.1.30). Catalysed by serine O-acetyltransferase: epsC (ABMV07_10850).
Step 2: O-Acetyl-L-serine + Hydrogen sulfide => L-Cysteine. O-Acetyl-L-serine + Hydrogen sulfide <=> L-Cysteine + Acetate (R00897, EC 2.5.1.47). Catalysed by cysteine synthase: cysK (ABMV07_10845).

## Reaction sequence 15
Step 1: Chorismate <=> Prephenate (R01715, EC 5.4.99.5). Catalysed by chorismate mutase: ABMV07_04660.
Step 2: Prephenate => Phenylpyruvate. Prephenate <=> Phenylpyruvate + H2O + CO2 (R01373, EC 4.2.1.51). Catalysed by prephenate dehydratase: pheA (ABMV07_12875).
Step 3: Phenylpyruvate => L-Phenylalanine. L-Phenylalanine + 2-Oxoglutarate <=> Phenylpyruvate + L-Glutamate (R00694, EC 2.6.1.9). Catalysed by histidinol-phosphate aminotransferase: ABMV07_00765, ABMV07_08790, cobC.

## Reaction sequence 16
Step 1: Chorismate => Prephenate. Reaction R01715 (ABMV07_04660), as in step 1 of reaction sequence 15.
Step 2: Prephenate => 3-(4-Hydroxyphenyl)pyruvate. Prephenate + NAD+ <=> 3-(4-Hydroxyphenyl)pyruvate + CO2 + NADH + H+ (R01728, EC 1.3.1.12). Catalysed by prephenate dehydrogenase: ABMV07_01100.
Step 3: 3-(4-Hydroxyphenyl)pyruvate => L-Tyrosine. L-Tyrosine + 2-Oxoglutarate <=> 3-(4-Hydroxyphenyl)pyruvate + L-Glutamate (R00734, EC 2.6.1.9). Catalysed by histidinol-phosphate aminotransferase: ABMV07_00765, ABMV07_08790, cobC.

## Reaction sequence 17 (genes listed for only part of it)
Step 1: Pyruvate => (R)-2-Methylmalate. Reaction R07399. No gene is listed for this step.
Step 2: (R)-2-Methylmalate => 2-Methylmaleate. (R)-2-Methylmalate <=> 2-Methylmaleate + H2O (R03896, EC 4.2.1.35). Catalysed by 3-isopropylmalate/(R)-2-methylmalate dehydratase large subunit: leuC (ABMV07_06275); 3-isopropylmalate/(R)-2-methylmalate dehydratase small subunit: leuD (ABMV07_06280).
Step 3: 2-Methylmaleate => D-erythro-3-Methylmalate. 2-Methylmaleate + H2O <=> D-erythro-3-Methylmalate (R03898, EC 4.2.1.35). Catalysed by 3-isopropylmalate/(R)-2-methylmalate dehydratase large subunit: leuC; 3-isopropylmalate/(R)-2-methylmalate dehydratase small subunit: leuD.
Step 4: D-erythro-3-Methylmalate => 2-Oxobutanoate. 2-Oxobutanoate + CO2 + NADH + H+ <=> D-erythro-3-Methylmalate + NAD+ (R00994, EC 1.1.1.85). Catalysed by 3-isopropylmalate dehydrogenase: ABMV07_06130.

## Reaction sequence 18 (genes listed for only part of it)
Step 1: D-Ribulose 5-phosphate + Formaldehyde <=> D-arabino-Hex-3-ulose 6-phosphate. Reaction R05338. No gene is listed for this step.
Step 2: D-arabino-Hex-3-ulose 6-phosphate <=> D-Fructose 6-phosphate. Reaction R05339. No gene is listed for this step.
Step 3: D-Fructose 6-phosphate <=> D-Fructose 1,6-bisphosphate. ATP + D-Fructose 6-phosphate <=> ADP + D-Fructose 1,6-bisphosphate (R00756, EC 2.7.1.11). Catalysed by ATP-dependent phosphofructokinase / diphosphate-dependent phosphofructokinase: ABMV07_06040.
Step 4: D-Fructose 1,6-bisphosphate <=> D-Glyceraldehyde 3-phosphate. D-Fructose 1,6-bisphosphate <=> Glycerone phosphate + D-Glyceraldehyde 3-phosphate (R01068, EC 4.1.2.13). Catalysed by fructose-bisphosphate aldolase, class II: fbaA (ABMV07_11895).

## Further reactions
* L-Threonine => 2-Oxobutanoate. L-Threonine <=> 2-Oxobutanoate + Ammonia (R00996, EC 4.3.1.19). Catalysed by threonine dehydratase: ilvA (ABMV07_08860).
* L-Methionine => S-Adenosyl-L-methionine. Orthophosphate + Diphosphate + S-Adenosyl-L-methionine <=> ATP + L-Methionine + H2O (R00177, EC 2.5.1.6). Catalysed by S-adenosylmethionine synthetase: metK (ABMV07_07400).
* S-Adenosyl-L-homocysteine => S-Ribosyl-L-homocysteine. S-Adenosyl-L-homocysteine + H2O <=> S-Ribosyl-L-homocysteine + Adenine (R00194, EC 3.2.2.9). Catalysed by adenosylhomocysteine nucleosidase: ABMV07_12140.
* O-Phospho-L-homoserine => L-Threonine. O-Phospho-L-homoserine + H2O <=> L-Threonine + Orthophosphate (R01466, EC 4.2.3.1). Catalysed by threonine synthase: thrC (ABMV07_09255).
* L-Arogenate => L-Phenylalanine. L-Arogenate <=> L-Phenylalanine + H2O + CO2 (R00691, EC 4.2.1.51). Catalysed by prephenate dehydratase: pheA.
* D-Ribose 5-phosphate => 5-Phospho-alpha-D-ribose 1-diphosphate. ATP + D-Ribose 5-phosphate <=> AMP + 5-Phospho-alpha-D-ribose 1-diphosphate (R01049, EC 2.7.6.1). Catalysed by ribose-phosphate pyrophosphokinase: ABMV07_04975.
* Pyruvate => Oxaloacetate. ATP + Pyruvate + HCO3- <=> ADP + Orthophosphate + Oxaloacetate (R00344, EC 6.4.1.1). Catalysed by pyruvate carboxylase: ABMV07_03270.
* 3-Methyl-2-oxobutanoic acid => alpha-Isopropylmalate. alpha-Isopropylmalate + CoA <=> Acetyl-CoA + 3-Methyl-2-oxobutanoic acid + H2O (R01213, EC 2.3.3.13). Catalysed by 2-isopropylmalate synthase: leuA (ABMV07_01230).
* alpha-Isopropylmalate => (2R,3S)-3-Isopropylmalate. (2R,3S)-3-Isopropylmalate <=> alpha-Isopropylmalate (R10170, EC 4.2.1.33). Catalysed by 3-isopropylmalate/(R)-2-methylmalate dehydratase large subunit: leuC; 3-isopropylmalate/(R)-2-methylmalate dehydratase small subunit: leuD.
* (2R,3S)-3-Isopropylmalate => 4-Methyl-2-oxopentanoate. (2R,3S)-3-Isopropylmalate + NAD+ <=> 4-Methyl-2-oxopentanoate + CO2 + NADH + H+ (R10052, EC 1.1.1.85). Catalysed by 3-isopropylmalate dehydrogenase: ABMV07_06130.
* L-Aspartate => L-Asparagine. ATP + L-Aspartate + L-Glutamine + H2O <=> AMP + Diphosphate + L-Asparagine + L-Glutamate (R00578, EC 6.3.5.4). Catalysed by asparagine synthase (glutamine-hydrolysing): asnB (ABMV07_09110).
* L-Glutamate => L-Glutamine. ATP + L-Glutamate + Ammonia <=> ADP + Orthophosphate + L-Glutamine (R00253, EC 6.3.1.2). Catalysed by glutamine synthetase: glnA (ABMV07_09180), ABMV07_09280.
* Glycine <=> L-Serine. 5,10-Methylenetetrahydrofolate + Glycine + H2O <=> Tetrahydrofolate + L-Serine (R00945, EC 2.1.2.1). Catalysed by glycine hydroxymethyltransferase: glyA (ABMV07_05130).
* L-Serine => Pyruvate. L-Serine <=> Pyruvate + Ammonia (R00220, EC 4.3.1.17, 4.3.1.19). Catalysed by L-serine dehydratase: ABMV07_02430, ABMV07_07580; threonine dehydratase: ilvA.
* 2-Oxoglutarate <=> L-Glutamate. L-Alanine + 2-Oxoglutarate <=> Pyruvate + L-Glutamate (R00258, EC 2.6.1.2). Catalysed by alanine-synthesizing transaminase: ABMV07_12165.
* (S)-1-Pyrroline-5-carboxylate => L-Proline. L-Proline + NAD+ <=> (S)-1-Pyrroline-5-carboxylate + NADH + H+ (R01248, EC 1.5.1.2). Catalysed by pyrroline-5-carboxylate reductase: proC.
* O-Phospho-L-serine => L-Cysteine. O-Phospho-L-serine + Hydrogen sulfide <=> L-Cysteine + Orthophosphate (R07274, EC 2.5.1.47). Catalysed by cysteine synthase: cysK.
* L-Histidinol => L-Histidine. L-Histidinol + 2 NAD+ + H2O <=> L-Histidine + 2 NADH + 2 H+ (R01158, EC 1.1.1.23). Catalysed by histidinol dehydrogenase: hisD.
* L-Leucine <=> 4-Methyl-2-oxopentanoate. L-Leucine + 2-Oxoglutarate <=> 4-Methyl-2-oxopentanoate + L-Glutamate (R01090, EC 2.6.1.42). Catalysed by branched-chain amino acid aminotransferase: ABMV07_09140.

This pathway is Biosynthesis of amino acids - Corynebacterium belfantii.
KEGG pathway cbel01230
Class: Pathway map

This map presents a modular architecture of the biosynthesis pathways of twenty amino acids, which may be viewed as consisting of the core part and its extensions. The core part is the KEGG module for conversion of three-carbon compounds from glyceraldehyde-3P to pyruvate, together with the pathways around serine and glycine. This KEGG module is the most conserved one in the KEGG MODULE database and is found in almost all the completely sequenced genomes. The extensions are the pathways containing the reaction modules RM001, RM033, RM032, and RM002 for biosynthesis of branched-chain amino acids (left) and basic amino acids (bottom), and the pathways for biosynthesis of histidine and aromatic amino acids (top right). It is interesting to note that the so-called essential amino acids that cannot be synthesized in human and other organisms generally appear in these extensions. Furthermore, the bottom extension of basic amino acids appears to be most divergent containing multiple pathways for lysine biosynthesis and multiple gene sets for arginine biosynthesis.

## Modules complete in this genome
* Valine/isoleucine biosynthesis, pyruvate => valine / 2-oxobutanoate => isoleucine (M00019)
* Serine biosynthesis, glycerate-3P => serine (M00020)
* Cysteine biosynthesis, serine => cysteine (M00021)
* Shikimate pathway, phosphoenolpyruvate + erythrose-4P => chorismate (M00022)
* Tryptophan biosynthesis, chorismate => tryptophan (M00023)
* Histidine biosynthesis, PRPP => histidine (M00026)
* Ornithine biosynthesis, glutamate => ornithine (M00028)
* Citrate cycle, first carbon oxidation, oxaloacetate => 2-oxoglutarate (M00010)
* Glycolysis, core module involving three-carbon compounds (M00002)
* PRPP biosynthesis, ribose-5P => PRPP (M00005)
* Pentose phosphate pathway, non-oxidative phase, fructose-6P => ribose-5P (M00007)
* Proline biosynthesis, glutamate => proline (M00015)
* Lysine biosynthesis, succinyl-DAP pathway, aspartate => lysine (M00016)
* Methionine biosynthesis, aspartate => homoserine => methionine (M00017)
* Threonine biosynthesis, aspartate => homoserine => threonine (M00018)
* Isoleucine biosynthesis, threonine => 2-oxobutanoate => isoleucine (M00570)
* Leucine biosynthesis, 2-oxoisovalerate => 2-oxoisocaproate (M00432)
* Arginine biosynthesis, ornithine => arginine (M00844)
